Glutamate metabolism in Streptococcus agalactiae MRI Z1 202
Subsystem of AGORA2 Streptococcus agalactiae MRI Z1 202, a genome-scale metabolic model of Streptococcus agalactiae MRI Z1 202, version 2.01. It holds 6 reactions and 6 genes.

reaction | equation | compartment | EC | gene rule | PMID
GLUR: glutamate racemase | D-Glutamate ⇌ L-glutamate | cytosol | 5.1.1.3 | 1154839.3.1805.peg | -
ALATA_L: L-Alanine Transaminase | 2-Oxoglutarate + L-alanine ⇌ L-glutamate + Pyruvate | cytosol | 2.6.1.2 | 1154839.3.1734.peg | -
G1PT: ATP:L-glutamate 1-phosphotransferase | ATP + L-glutamate + H+ ⇌ ADP + L-Glutamyl 1-phosphate | cytosol | - | SAG0115_RS0106330 or WP_001096752.1 | -
GLNS: Glutamine Synthetase | ATP + L-glutamate + Ammonium → ADP + L-glutamine + H+ + phosphate | cytosol | 6.3.1.2 | 1154839.3.1227_18.peg | -
GLUDy: glutamate dehydrogenase (NADP) | L-glutamate + H2O + NADP+ ⇌ 2-Oxoglutarate + H+ + NADPH + Ammonium | cytosol | 1.4.1.4 | 1154839.3.37_8.peg | -
P5CD: 1-pyrroline-5-carboxylate dehydrogenase | 1-Pyrroline-5-carboxylate + 2 H2O + NAD+ → L-glutamate + H+ + NADH | cytosol | 1.5.1.12 | - | -

Genes: 1154839.3.1734.peg, SAG0115_RS0106330, WP_001096752.1, 1154839.3.1227_18.peg, 1154839.3.37_8.peg, 1154839.3.1805.peg